Cardiolipin Biosynthesis CL(18:1(9Z)/20:5(5Z,8Z,11Z,14Z,17Z)/18:0/20:5(5Z,8Z,11Z,14Z,17Z)) (SMP0215767, PW217460)

Organism: Homo sapiens
Category: Metabolic

Summary:
Cardiolipin (CL) is an important component of the inner mitochondrial membrane where it constitutes about 20% of the total lipid composition. It is essential for the optimal function of numerous enzymes that are involved in mitochondrial energy metabolism (Wikipedia). Cardiolipin biosynthesis occurs mainly in the mitochondria, but there also exists an alternative synthesis route for CDP-diacylglycerol that takes place in the endoplasmic reticulum. This second route may supplement this pathway. All membrane-localized enzymes are coloured dark green in the image. First, dihydroxyacetone phosphate (or glycerone phosphate) from glycolysis is used by the cytosolic enzyme glycerol-3-phosphate dehydrogenase [NAD(+)] to synthesize sn-glycerol 3-phosphate. Second, the mitochondrial outer membrane enzyme glycerol-3-phosphate acyltransferase esterifies an acyl-group to the sn-1 position of sn-glycerol 3-phosphate to form 1-acyl-sn-glycerol 3-phosphate (lysophosphatidic acid or LPA). Third, the enzyme 1-acyl-sn-glycerol-3-phosphate acyltransferase converts LPA into phosphatidic acid (PA or 1,2-diacyl-sn-glycerol 3-phosphate) by esterifying an acyl-group to the sn-2 position of the glycerol backbone. PA is then transferred to the inner mitochondrial membrane to continue cardiolipin synthesis. Fourth, magnesium-dependent phosphatidate cytidylyltransferase catalyzes the conversion of PA into CDP-diacylglycerol. Fifth, CDP-diacylglycerol--glycerol-3-phosphate 3-phosphatidyltransferase synthesizes phosphatidylglycerophosphate (PGP). Sixth, phosphatidylglycerophosphatase and protein-tyrosine phosphatase dephosphorylates PGP to form phosphatidylglycerol (PG). Last, cardiolipin synthase catalyzes the synthesis of cardiolipin by transferring a phosphatidyl group from a second CDP-diacylglycerol to PG. It requires a divalent metal cation cofactor.

Proteins:
Glycerol-3-phosphate dehydrogenase [NAD(+)], cytoplasmic (GPD1, P21695); 1-Acyl-sn-glycerol-3-phosphate acyltransferase epsilon (AGPAT5, Q9NUQ2); Phosphatidate cytidylyltransferase 2 (CDS2, O95674); CDP-diacylglycerol--glycerol-3-phosphate 3-phosphatidyltransferase, mitochondrial (PGS1, Q32NB8); Phosphatidylglycerophosphatase and protein-tyrosine phosphatase 1 (PTPMT1, Q8WUK0); Cardiolipin synthase (CRLS1, Q9UJA2); Glycerol-3-phosphate acyltransferase

Genes in the diagram:
GPAM

Metabolites:
CDP-DG(18:0/20:5(5Z,8Z,11Z,14Z,17Z)); CDP-DG(18:1(9Z)/20:5(5Z,8Z,11Z,14Z,17Z)); Coenzyme A; Cytidine monophosphate; Cytidine triphosphate; Dihydroxyacetone phosphate; Eicosapentaenoyl-CoA; Glycerol 3-phosphate; Hydrogen Ion; LysoPA(18:1(9Z)/0:0); NAD; NADH; Oleoyl-CoA; PA(18:1(9Z)/20:5(5Z,8Z,11Z,14Z,17Z)); PG(16:0/16:0); PGP(18:1(9Z)/20:5(5Z,8Z,11Z,14Z,17Z)); Phosphate; Pyrophosphate; Water

Reactions among these elements:
1. Dihydroxyacetone phosphate + NADH => Glycerol 3-phosphate + NAD; catalyst: Glycerol-3-phosphate dehydrogenase [NAD(+)], cytoplasmic (GPD1)
2. CDP-DG(18:1(9Z)/20:5(5Z,8Z,11Z,14Z,17Z)) + Glycerol 3-phosphate => PGP(18:1(9Z)/20:5(5Z,8Z,11Z,14Z,17Z)) + Cytidine monophosphate; catalyst: CDP-diacylglycerol--glycerol-3-phosphate 3-phosphatidyltransferase, mitochondrial
3. Oleoyl-CoA + Glycerol 3-phosphate => Coenzyme A + LysoPA(18:1(9Z)/0:0); catalyst: Glycerol-3-phosphate acyltransferase (GPAM), glycerol-3-phosphate acyltransferase
4. LysoPA(18:1(9Z)/0:0) + Eicosapentaenoyl-CoA => Coenzyme A + PA(18:1(9Z)/20:5(5Z,8Z,11Z,14Z,17Z)); catalyst: 1-Acyl-sn-glycerol-3-phosphate acyltransferase epsilon

References:
PMID 16678169, PMID 21173190, PMID 22409430, PMID 18238778, PMID 24549054, PMID 7772607, PMID 14702039, PMID 17974005